# Cardiolipin Biosynthesis CL(16:1(9Z)/20:4(5Z,8Z,11Z,14Z)/18:1(11Z)/20:4(5Z,8Z,11Z,14Z)) (SMP0027778, PW028655)

Organism: Homo sapiens
Category: Metabolic

## Summary
Cardiolipin (CL) is an important component of the inner mitochondrial membrane where it constitutes about 20% of the total lipid composition. It is essential for the optimal function of numerous enzymes that are involved in mitochondrial energy metabolism. (Wikipedia) Cardiolipin biosynthesis occurs mainly in the mitochondria, but there also exists an alternative synthesis route for CDP-diacylglycerol that takes place in the endoplasmic reticulum. This second route may supplement this pathway. All membrane-localized enzymes are coloured dark green in the image. First, dihydroxyacetone phosphate (or glycerone phosphate) from glycolysis is used by the cytosolic enzyme glycerol-3-phosphate dehydrogenase [NAD(+)] to synthesize sn-glycerol 3-phosphate. Second, the mitochondrial outer membrane enzyme glycerol-3-phosphate acyltransferase esterifies an acyl-group to the sn-1 position of sn-glycerol 3-phosphate to form 1-acyl-sn-glycerol 3-phosphate (lysophosphatidic acid or LPA). Third, the enzyme 1-acyl-sn-glycerol-3-phosphate acyltransferase converts LPA into phosphatidic acid (PA or 1,2-diacyl-sn-glycerol 3-phosphate) by esterifying an acyl-group to the sn-2 position of the glycerol backbone. PA is then transferred to the inner mitochondrial membrane to continue cardiolipin synthesis. Fourth, magnesium-dependent phosphatidate cytidylyltransferase catalyzes the conversion of PA into CDP-diacylglycerol. Fifth, CDP-diacylglycerol--glycerol-3-phosphate 3-phosphatidyltransferase synthesizes phosphatidylglycerophosphate (PGP). Sixth, phosphatidylglycerophosphatase and protein-tyrosine phosphatase dephosphorylates PGP to form phosphatidylglycerol (PG). Last, cardiolipin synthase catalyzes the synthesis of cardiolipin by transferring a phosphatidyl group from a second CDP-diacylglycerol to PG. It requires a divalent metal cation cofactor.

## Reactions and transport
1. NADH + Dihydroxyacetone phosphate + Hydrogen Ion => NAD + Glycerol 3-phosphate; catalyst: Glycerol-3-phosphate dehydrogenase [NAD(+)], cytoplasmic (GPD1)
2. Palmitoleyl-CoA + Glycerol 3-phosphate => Coenzyme A + LPA(16:1(9Z)/0:0); catalyst: Glycerol-3-phosphate acyltransferase 1, mitochondrial (GPAM)
3. LPA(16:1(9Z)/0:0) + Arachidonyl-CoA => Coenzyme A + PA(16:1(9Z)/20:4(5Z,8Z,11Z,14Z)); catalyst: 1-acyl-sn-glycerol-3-phosphate acyltransferase epsilon (AGPAT5)
4. Cytidine triphosphate + PA(16:1(9Z)/20:4(5Z,8Z,11Z,14Z)) => Pyrophosphate + CDP-DG(16:1(9Z)/20:4(5Z,8Z,11Z,14Z)); catalyst: Phosphatidate cytidylyltransferase 2 (CDS2); EC 2.7.7.41
5. CDP-DG(16:1(9Z)/20:4(5Z,8Z,11Z,14Z)) + Glycerol 3-phosphate => Cytidine monophosphate + PGP(16:1(9Z)/20:4(5Z,8Z,11Z,14Z)); catalyst: CDP-diacylglycerol--glycerol-3-phosphate 3-phosphatidyltransferase, mitochondrial (PGS1); EC 2.7.8.5
6. Water + PGP(16:1(9Z)/20:4(5Z,8Z,11Z,14Z)) => Phosphate + PG(16:1(9Z)/20:4(5Z,8Z,11Z,14Z)); catalyst: Phosphatidylglycerophosphatase and protein-tyrosine phosphatase 1 (PTPMT1)
7. CDP-DG(18:1(11Z)/20:4(5Z,8Z,11Z,14Z)) + PG(16:1(9Z)/20:4(5Z,8Z,11Z,14Z)) => Cytidine monophosphate + CL(16:1(9Z)/20:4(5Z,8Z,11Z,14Z)/18:1(11Z)/20:4(5Z,8Z,11Z,14Z)); catalyst: Cardiolipin synthase (CRLS1)

## Linked pathways
Glycolysis via Dihydroxyacetone phosphate

## Proteins
Phosphatidate cytidylyltransferase 2 (CDS2, O95674); Cardiolipin synthase (CRLS1, Q9UJA2); CDP-diacylglycerol--glycerol-3-phosphate 3-phosphatidyltransferase, mitochondrial (PGS1, Q32NB8); Glycerol-3-phosphate acyltransferase 1, mitochondrial (GPAM, Q9HCL2); Glycerol-3-phosphate dehydrogenase [NAD(+)], cytoplasmic (GPD1, P21695); Phosphatidylglycerophosphatase and protein-tyrosine phosphatase 1 (PTPMT1, Q8WUK0); 1-acyl-sn-glycerol-3-phosphate acyltransferase epsilon (AGPAT5, Q9NUQ2)

## Metabolites
Arachidonyl-CoA; CDP-DG(16:1(9Z)/20:4(5Z,8Z,11Z,14Z)); CDP-DG(18:1(11Z)/20:4(5Z,8Z,11Z,14Z)); CL(16:1(9Z)/20:4(5Z,8Z,11Z,14Z)/18:1(11Z)/20:4(5Z,8Z,11Z,14Z)); Coenzyme A; Cytidine monophosphate; Cytidine triphosphate; Dihydroxyacetone phosphate; Glycerol 3-phosphate; Hydrogen Ion; LPA(16:1(9Z)/0:0); NAD; NADH; PA(16:1(9Z)/20:4(5Z,8Z,11Z,14Z)); PG(16:1(9Z)/20:4(5Z,8Z,11Z,14Z)); PGP(16:1(9Z)/20:4(5Z,8Z,11Z,14Z)); Palmitoleyl-CoA; Phosphate; Pyrophosphate; Water

## References
PMID 16678169, PMID 21173190, PMID 22409430, PMID 18238778, PMID 16460752, PMID 24549054, PMID 7772607, PMID 14702039, PMID 17974005